A KEGG organism pathway
Organism: Chrysemys picta (western painted turtle) (Eukaryotes > Animals > Reptiles > Testudines) (part 10 of 14)
Derived from the reference map by orthology, which does not show that the pathway is active here.

## Further reactions
  1-Methylnicotinamide <=> N1-Methyl-2-pyridone-5-carboxamide. 1-Methylnicotinamide + Oxygen + H2O <=> N1-Methyl-2-pyridone-5-carboxamide + Hydrogen peroxide + H+ (R08408, EC 1.2.3.1). Catalysed by aldehyde oxidase: 101949109, AOX1.
  Nicotinate D-ribonucleotide <=> Deamino-NAD+. Deamino-NAD+ + H2O <=> AMP + Nicotinate D-ribonucleotide (R03004, EC 3.6.1.22, 3.6.1.9). Catalysed by ectonucleotide pyrophosphatase/phosphodiesterase family member 1/3: ENPP1, ENPP3; NAD+ diphosphatase: NUDT13 (101945950), NUDT12 (101948071).
  Nicotinate D-ribonucleotide <=> Nicotinate D-ribonucleoside. Nicotinate D-ribonucleotide + H2O <=> Nicotinate D-ribonucleoside + Orthophosphate (R03346, EC 3.1.3.5). Catalysed by 5'-nucleotidase: NT5M, 101931885, NT5C, NT5C2, NT5C1B, NT5C1A, NT5DC4, 101953472; 5'-nucleotidase: NT5E.
  Nicotinate D-ribonucleoside <=> Nicotinate. Nicotinate D-ribonucleoside + Orthophosphate <=> Nicotinate + alpha-D-Ribose 1-phosphate + H+ (R02295, EC 2.4.2.1). Catalysed by purine-nucleoside phosphorylase: PNP.
  NAD+ <=> Nicotinamide. NAD+ + H2O <=> Nicotinamide + ADP-ribose (R00102, EC 3.2.2.6). Catalysed by ADP-ribosyl cyclase 1: 101935553; ADP-ribosyl cyclase 2: 101935271; NAD(+) hydrolase SARM1: SARM1 (101942031).
  NAD+ <=> NADP+. ATP + NAD+ <=> ADP + NADP+ (R00104, EC 2.7.1.23). Catalysed by NAD+ kinase: NADK2 (101935213), NADK (101953513).
  NAD+ <=> Nicotinamide. NAD+ + Histone N6-acetyl-L-lysine + H2O <=> Nicotinamide + Histone-L-lysine + O-Acetyl-ADP-ribose + H+ (R10633, EC 2.3.1.286). Catalysed by NAD-dependent protein deacetylase sirtuin 1: SIRT1 (101935658); NAD-dependent protein deacetylase sirtuin 2: SIRT2 (101948487); NAD-dependent protein deacetylase sirtuin 3: SIRT3 (101933048); NAD-dependent protein deacetylase/lipoamidase sirtuin 4: SIRT4 (101940801); NAD-dependent protein deacetylase sirtuin 5: SIRT5 (101936381); NAD-dependent protein deacetylase sirtuin 6: SIRT6 (101938056); NAD-dependent protein deacetylase sirtuin 7: SIRT7 (101937028).
  NAD+ <=> Nicotinamide. NAD+ + Protein N6-acetyl-L-lysine + H2O <=> Nicotinamide + Protein lysine + O-Acetyl-ADP-ribose + H+ (R10634, EC 2.3.1.286). Catalysed by NAD-dependent protein deacetylase sirtuin 1: SIRT1; NAD-dependent protein deacetylase sirtuin 2: SIRT2; NAD-dependent protein deacetylase sirtuin 3: SIRT3; NAD-dependent protein deacetylase/lipoamidase sirtuin 4: SIRT4; NAD-dependent protein deacetylase sirtuin 5: SIRT5; NAD-dependent protein deacetylase sirtuin 6: SIRT6; NAD-dependent protein deacetylase sirtuin 7: SIRT7.
  NAD+ <=> NADP+. NADPH + NAD+ + H+ <=> NADP+ + NADH + H+ (R13176, EC 7.1.1.1). Catalysed by proton-translocating NAD(P)+ transhydrogenase: 101942574, NNT (101951635).
  dGDP <=> dGTP. dGTP + Pyruvate <=> dGDP + Phosphoenolpyruvate (R01858, EC 2.7.1.40). Catalysed by pyruvate kinase: PKM; pyruvate kinase isozymes R/L: PKLR.
  dGDP <=> dGMP. ATP + dGMP <=> ADP + dGDP (R02090, EC 2.7.4.8). Catalysed by guanylate kinase: GUK1.
  dCDP <=> dCMP. ATP + dCMP <=> ADP + dCDP (R01665, EC 2.7.4.14). Catalysed by UMP-CMP kinase: CMPK1; UMP-CMP kinase 2, mitochondrial: CMPK2.
  dCDP <=> dCMP. dCDP + H2O <=> dCMP + Orthophosphate (R01667, EC 3.6.1.12). Catalysed by dCTP diphosphatase: DCTPP1.
  Links Enzyme N6-(lipoyl)lysine + 4-Methyl-2-oxopentanoate and [Dihydrolipoyllysine-residue (2-methylpropanoyl)transferase] S-(3-methylbutanoyl)dihydrolipoyllysine. 4-Methyl-2-oxopentanoate + Enzyme N6-(lipoyl)lysine <=> [Dihydrolipoyllysine-residue (2-methylpropanoyl)transferase] S-(3-methylbutanoyl)dihydrolipoyllysine + CO2 (R01702, EC 1.2.4.4). Catalysed by 2-oxoisovalerate dehydrogenase E1 component subunit alpha: BCKDHA; 2-oxoisovalerate dehydrogenase E1 component subunit beta: BCKDHB.
  L-Arginine <=> N(omega)-Hydroxyarginine. L-Arginine + Oxygen + NADPH + H+ <=> N(omega)-Hydroxyarginine + NADP+ + H2O (R00558, EC 1.14.13.39). Catalysed by nitric-oxide synthase, brain: NOS1 (101937660); nitric-oxide synthase, inducible: NOS2 (101941684); nitric-oxide synthase, endothelial: NOS3 (101952927).
  N(omega)-Hydroxyarginine <=> Nitric oxide. NADPH + 2 N(omega)-Hydroxyarginine + 2 Oxygen + H+ <=> NADP+ + 2 Nitric oxide + 2 L-Citrulline + 2 H2O (R00111, EC 1.14.13.39). Catalysed by nitric-oxide synthase, brain: NOS1; nitric-oxide synthase, inducible: NOS2; nitric-oxide synthase, endothelial: NOS3.
  4-Guanidinobutanoate <=> 4-Aminobutanoate. L-Arginine + 4-Aminobutanoate <=> L-Ornithine + 4-Guanidinobutanoate (R01989, EC 2.1.4.1). Catalysed by glycine amidinotransferase: GATM.
  4-Aminobutanoate <=> Homocarnosine. ATP + L-Histidine + 4-Aminobutanoate <=> ADP + Orthophosphate + Homocarnosine (R01991, EC 6.3.2.11). Catalysed by carnosine synthase: CARNS1.
  4-Aminobutanoate <=> Homocarnosine. Homocarnosine + H2O <=> 4-Aminobutanoate + L-Histidine (R01992, EC 3.4.13.18, 3.4.13.20). Catalysed by beta-Ala-His dipeptidase: CNDP1; cytosolic nonspecific dipeptidase: 101937378.
  4-Guanidinobutanoate <=> 4-Aminobutanoate. 4-Guanidinobutanoate + H2O <=> 4-Aminobutanoate + Urea (R01990, EC 3.5.3.7). Catalysed by taurocyamine/4-guanidinobutanoate/3-guanidinopropanoate hydrolase: AGMAT (101943383).
  D-Arginine <=> 5-Guanidino-2-oxopentanoate. D-Arginine + H2O + Oxygen <=> 5-Guanidino-2-oxopentanoate + Ammonia + Hydrogen peroxide (R02923, EC 1.4.3.3). Catalysed by D-amino-acid oxidase: DAO.
  L-Citrulline <=> L-Arginine. 2 L-Arginine + 4 Oxygen + 3 NADPH + 3 H+ <=> 2 Nitric oxide + 2 L-Citrulline + 3 NADP+ + 4 H2O (R00557, EC 1.14.13.39). Catalysed by nitric-oxide synthase, brain: NOS1; nitric-oxide synthase, inducible: NOS2; nitric-oxide synthase, endothelial: NOS3.
  Pyridoxal phosphate <=> Pyridoxamine phosphate. Pyridoxamine phosphate + H2O + Oxygen <=> Pyridoxal phosphate + Ammonia + Hydrogen peroxide (R00277, EC 1.4.3.5). Catalysed by pyridoxamine 5'-phosphate oxidase: PNPO.
  Pyridoxamine phosphate <=> Pyridoxamine. ATP + Pyridoxamine <=> ADP + Pyridoxamine phosphate (R02493, EC 2.7.1.35). Catalysed by pyridoxine kinase: PDXK.
  Pyridoxamine phosphate <=> Pyridoxamine. Pyridoxamine + Orthophosphate <=> Pyridoxamine phosphate + H2O (R02494, EC 3.1.3.74). Catalysed by pyridoxal phosphate phosphatase PHOSPHO2: PHOSPHO2.
  D-Gluconic acid <=> D-Glucono-1,5-lactone. D-Glucono-1,5-lactone + H2O <=> D-Gluconic acid (R01519, EC 3.1.1.17). Catalysed by gluconolactonase: 101941338, RGN.
  D-Gluconic acid <=> 6-Phospho-D-gluconate. ATP + D-Gluconic acid <=> ADP + 6-Phospho-D-gluconate (R01737, EC 2.7.1.12). Catalysed by gluconokinase: IDNK (101933070).
  Tryptamine <=> Indole-3-acetaldehyde. Tryptamine + H2O + Oxygen <=> Indole-3-acetaldehyde + Ammonia + Hydrogen peroxide (R02173, EC 1.4.3.22, 1.4.3.4). Catalysed by monoamine oxidase: 101932805, 101933084; diamine oxidase: AOC1 (101932586).
  Pregnenolone <=> 3beta-Hydroxypregn-5-en-20-one sulfate. Pregnenolone + Sulfate <=> 3beta-Hydroxypregn-5-en-20-one sulfate + H2O (R08942, EC 3.1.6.2). Catalysed by steryl-sulfatase: STS.
  Pregnenolone <=> 3beta-Hydroxypregn-5-en-20-one sulfate. Pregnenolone + 3'-Phosphoadenylyl sulfate <=> 3beta-Hydroxypregn-5-en-20-one sulfate + Adenosine 3',5'-bisphosphate (R08978, EC 2.8.2.2). Catalysed by alcohol sulfotransferase: 101941757.
  17alpha-Hydroxyprogesterone <=> Androstenedione. 17alpha-Hydroxyprogesterone + [Reduced NADPH---hemoprotein reductase] + Oxygen <=> Androstenedione + Acetate + [Oxidized NADPH---hemoprotein reductase] + H2O (R08518, EC 1.14.14.32). Catalysed by steroid 17alpha-monooxygenase / 17alpha-hydroxyprogesterone deacetylase: 101933089.
  Androstenedione <=> 11beta-Hydroxyandrost-4-ene-3,17-dione. 2 Reduced adrenal ferredoxin + Androstenedione + Oxygen + 2 H+ <=> 11beta-Hydroxyandrost-4-ene-3,17-dione + 2 Oxidized adrenal ferredoxin + H2O (R02725, EC 1.14.15.4). Catalysed by steroid 11beta-monooxygenase: 101950678.
  Androstenedione <=> 5alpha-Androstane-3,17-dione. 5alpha-Androstane-3,17-dione + NADP+ <=> Androstenedione + NADPH + H+ (R10242, EC 1.3.1.22). Catalysed by 3-oxo-5-alpha-steroid 4-dehydrogenase 1: SRD5A1; 3-oxo-5-alpha-steroid 4-dehydrogenase 2: SRD5A2; 3-oxo-5-alpha-steroid 4-dehydrogenase 3 / polyprenol reductase: SRD5A3.
  5alpha-Androstane-3,17-dione <=> Dihydrotestosterone. 5alpha-Androstane-3,17-dione + NADPH + H+ <=> Dihydrotestosterone + NADP+ (R13220, EC 1.1.1.51, 1.1.1.64). Catalysed by aldo-keto reductase family 1 member C3: 101940524; testosterone 17beta-dehydrogenase (NADP+): HSD17B3.
  5alpha-Androstane-3,17-dione <=> Dihydrotestosterone. 5alpha-Androstane-3,17-dione + NADH + H+ <=> Dihydrotestosterone + NAD+ (R13221, EC 1.1.1.51). Catalysed by aldo-keto reductase family 1 member C3: 101940524.
  Androsterone <=> 5alpha-Androstane-3,17-dione. Androsterone + NAD+ <=> 5alpha-Androstane-3,17-dione + NADH + H+ (R02476, EC 1.1.1.239, 1.1.1.-). Catalysed by 17beta-estradiol 17-dehydrogenase / all-trans-retinol dehydrogenase (NAD+) / 3alpha(17beta)-hydroxysteroid dehydrogenase (NAD+): HSD17B6; 11-cis-retinol dehydrogenase / 3alpha-hydroxysteroid dehydrogenase: RDH5; retinol dehydrogenase / 3alpha-hydroxysteroid dehydrogenase: DHRS9.
  Androsterone <=> Androsterone glucuronide. Androsterone + UDP-glucuronate <=> Androsterone glucuronide + UDP (R02478, EC 2.4.1.17). Catalysed by glucuronosyltransferase: 101936446, 101946980, 112060180.
  Progesterone <=> 5beta-Pregnane-3,20-dione. 5beta-Pregnane-3,20-dione + Acceptor <=> Progesterone + Reduced acceptor (R02215, EC 1.3.99.6). Catalysed by 3-oxo-5-beta-steroid 4-dehydrogenase: AKR1D1.
  Progesterone <=> 11beta-Hydroxyprogesterone. Progesterone + 2 Reduced ferredoxin + Oxygen + 2 H+ <=> 11beta-Hydroxyprogesterone + 2 Oxidized ferredoxin + H2O (R02218, EC 1.14.15.4). Catalysed by steroid 11beta-monooxygenase: 101950678.
  11beta-Hydroxyprogesterone <=> Corticosterone. 11beta-Hydroxyprogesterone + [Reduced NADPH---hemoprotein reductase] + Oxygen <=> Corticosterone + [Oxidized NADPH---hemoprotein reductase] + H2O (R03849, EC 1.14.14.16). Catalysed by steroid 21-monooxygenase: 101950331.
  Progesterone <=> 5beta-Pregnane-3,20-dione. Progesterone + NADPH + H+ <=> 5beta-Pregnane-3,20-dione + NADP+ (R02219, EC 1.3.1.3). Catalysed by 3-oxo-5-beta-steroid 4-dehydrogenase: AKR1D1.
  Dehydroepiandrosterone <=> Dehydroepiandrosterone sulfate. Dehydroepiandrosterone sulfate + H2O <=> Dehydroepiandrosterone + Sulfate (R03404, EC 3.1.6.2). Catalysed by steryl-sulfatase: STS.
  Dehydroepiandrosterone <=> Dehydroepiandrosterone sulfate. 3'-Phosphoadenylyl sulfate + Dehydroepiandrosterone <=> Adenosine 3',5'-bisphosphate + Dehydroepiandrosterone sulfate (R03405, EC 2.8.2.2). Catalysed by alcohol sulfotransferase: 101941757.
  Estrone <=> Estradiol-17beta. Estradiol-17beta + NAD+ <=> Estrone + NADH + H+ (R02352, EC 1.1.1.51, 1.1.1.62). Catalysed by 17beta-estradiol 17-dehydrogenase: HSD17B1 (101936075); aldo-keto reductase family 1 member C3: 101940524; 17beta-estradiol 17-dehydrogenase / very-long-chain 3-oxoacyl-CoA reductase: HSD17B12 (101950937); 17beta-estradiol 17-dehydrogenase / 3alpha(17beta)-hydroxysteroid dehydrogenase (NAD+): HSD17B2; 17beta-estradiol 17-dehydrogenase / all-trans-retinol dehydrogenase (NAD+) / 3alpha(17beta)-hydroxysteroid dehydrogenase (NAD+): HSD17B6; 17beta-estradiol 17-dehydrogenase / 3alpha(17beta)-hydroxysteroid dehydrogenase (NAD+) / 3-oxoacyl-[acyl-carrier protein] reductase alpha subunit: HSD17B8; 17beta-estradiol 17-dehydrogenase / 3beta-hydroxysteroid 3-dehydrogenase: HSD17B7.
  Estradiol-17beta <=> 19-Oxotestosterone. 19-Oxotestosterone + Oxygen + [Reduced NADPH---hemoprotein reductase] <=> Estradiol-17beta + Formate + [Oxidized NADPH---hemoprotein reductase] + H2O (R03087, EC 1.14.14.14). Catalysed by aromatase: 101943325.
  19-Oxotestosterone <=> 19-Hydroxytestosterone. 19-Hydroxytestosterone + [Reduced NADPH---hemoprotein reductase] + Oxygen <=> 19-Oxotestosterone + [Oxidized NADPH---hemoprotein reductase] + 2 H2O (R04761, EC 1.14.14.14). Catalysed by aromatase: 101943325.
  19-Hydroxytestosterone <=> Testosterone. Testosterone + [Reduced NADPH---hemoprotein reductase] + Oxygen <=> 19-Hydroxytestosterone + [Oxidized NADPH---hemoprotein reductase] + H2O (R02501, EC 1.14.14.14). Catalysed by aromatase: 101943325.
  Testosterone <=> Androstenediol. Testosterone + H+ + NADH <=> Androstenediol + NAD+ (R02499, EC 1.1.1.145, 5.3.3.1). Catalysed by 3beta-hydroxy-Delta5-steroid dehydrogenase / steroid Delta-isomerase: 101946936.
  Androstenediol <=> Dehydroepiandrosterone. Androstenediol + NAD+ <=> Dehydroepiandrosterone + NADH + H+ (R03406, EC 1.1.1.51). Catalysed by aldo-keto reductase family 1 member C3: 101940524.
  Androstenediol <=> Dehydroepiandrosterone. Androstenediol + NADP+ <=> Dehydroepiandrosterone + NADPH + H+ (R03407, EC 1.1.1.51). Catalysed by aldo-keto reductase family 1 member C3: 101940524.
  Estriol <=> 16alpha-Hydroxyestrone. Estriol + NAD+ <=> 16alpha-Hydroxyestrone + NADH + H+ (R04681, EC 1.1.1.62). Catalysed by 17beta-estradiol 17-dehydrogenase: HSD17B1; 17beta-estradiol 17-dehydrogenase / very-long-chain 3-oxoacyl-CoA reductase: HSD17B12; 17beta-estradiol 17-dehydrogenase / 3alpha(17beta)-hydroxysteroid dehydrogenase (NAD+): HSD17B2; 17beta-estradiol 17-dehydrogenase / all-trans-retinol dehydrogenase (NAD+) / 3alpha(17beta)-hydroxysteroid dehydrogenase (NAD+): HSD17B6; 17beta-estradiol 17-dehydrogenase / 3alpha(17beta)-hydroxysteroid dehydrogenase (NAD+) / 3-oxoacyl-[acyl-carrier protein] reductase alpha subunit: HSD17B8; 17beta-estradiol 17-dehydrogenase / 3beta-hydroxysteroid 3-dehydrogenase: HSD17B7.
  Estriol <=> 16alpha-Hydroxyestrone. Estriol + NADP+ <=> 16alpha-Hydroxyestrone + NADPH + H+ (R04682, EC 1.1.1.62). Catalysed by 17beta-estradiol 17-dehydrogenase: HSD17B1; 17beta-estradiol 17-dehydrogenase / very-long-chain 3-oxoacyl-CoA reductase: HSD17B12; 17beta-estradiol 17-dehydrogenase / 3alpha(17beta)-hydroxysteroid dehydrogenase (NAD+): HSD17B2; 17beta-estradiol 17-dehydrogenase / all-trans-retinol dehydrogenase (NAD+) / 3alpha(17beta)-hydroxysteroid dehydrogenase (NAD+): HSD17B6; 17beta-estradiol 17-dehydrogenase / 3alpha(17beta)-hydroxysteroid dehydrogenase (NAD+) / 3-oxoacyl-[acyl-carrier protein] reductase alpha subunit: HSD17B8; 17beta-estradiol 17-dehydrogenase / 3beta-hydroxysteroid 3-dehydrogenase: HSD17B7.
  Estrone <=> Estradiol-17beta. Estradiol-17beta + NADP+ <=> Estrone + NADPH + H+ (R02353, EC 1.1.1.51, 1.1.1.62). Catalysed by 17beta-estradiol 17-dehydrogenase: HSD17B1; aldo-keto reductase family 1 member C3: 101940524; 17beta-estradiol 17-dehydrogenase / very-long-chain 3-oxoacyl-CoA reductase: HSD17B12; 17beta-estradiol 17-dehydrogenase / 3alpha(17beta)-hydroxysteroid dehydrogenase (NAD+): HSD17B2; 17beta-estradiol 17-dehydrogenase / all-trans-retinol dehydrogenase (NAD+) / 3alpha(17beta)-hydroxysteroid dehydrogenase (NAD+): HSD17B6; 17beta-estradiol 17-dehydrogenase / 3alpha(17beta)-hydroxysteroid dehydrogenase (NAD+) / 3-oxoacyl-[acyl-carrier protein] reductase alpha subunit: HSD17B8; 17beta-estradiol 17-dehydrogenase / 3beta-hydroxysteroid 3-dehydrogenase: HSD17B7.
  Estrone <=> 16alpha-Hydroxyestrone. Estrone + H+ + Oxygen + NADPH <=> 16alpha-Hydroxyestrone + NADP+ + H2O (R02356, EC 1.14.14.1). Catalysed by cytochrome P450 family 3 subfamily A: 101944980, 101945909.
  Thymine <=> Thymidine. Thymidine + Orthophosphate <=> Thymine + 2-Deoxy-D-ribose 1-phosphate (R01570, EC 2.4.2.4). Catalysed by thymidine phosphorylase: TYMP (101950024).
  Thymidine <=> dTMP. ATP + Thymidine <=> ADP + dTMP (R01567, EC 2.7.1.21). Catalysed by thymidine kinase: TK1 (101930960), TK2 (101954148).
  dTMP <=> dTDP. dTDP + H2O <=> dTMP + Orthophosphate (R02092, EC 3.6.1.5). Catalysed by apyrase: 101944035, 101946123, ENTPD8, ENTPD1, ENTPD3.
  dTDP <=> dTTP. dTTP + H2O <=> dTDP + Orthophosphate (R02095, EC 3.6.1.5). Catalysed by apyrase: 101944035, 101946123, ENTPD8, ENTPD1, ENTPD3.
  dTTP <=> dTMP. dTTP + H2O <=> dTMP + Diphosphate (R11323, EC 3.6.1.9, 3.6.1.-). Catalysed by ectonucleotide pyrophosphatase/phosphodiesterase family member 1/3: ENPP1, ENPP3; putative bifunctional nucleoside triphosphate pyrophosphatase / methyltransferase: ASMTL.
  Thymidine <=> dTMP. dTMP + H2O <=> Thymidine + Orthophosphate (R01569, EC 3.1.3.5, 3.1.3.89). Catalysed by 5'-nucleotidase: NT5M, 101931885, NT5C, NT5C2, NT5C1B, NT5C1A, NT5DC4, 101953472; 5'-deoxynucleotidase: HDDC2; 5'-nucleotidase: NT5E.
  iGb3-Cer + UDP-N-acetyl-D-galactosamine <=> iGb4-Cer. UDP-N-acetyl-D-galactosamine + iGb3-Cer <=> UDP + iGb4-Cer (R11321, EC 2.4.1.79). Catalysed by galactosylgalactosylglucosylceramide beta-D-acetylgalactosaminyltransferase: B3GALNT1.
  iGb4-Cer + UDP-N-acetyl-D-galactosamine <=> (Gal)2 (GalNAc)2 (Glc)1 (Cer)1. UDP-N-acetyl-D-galactosamine + iGb4-Cer <=> UDP + G02977 (R11322, EC 2.4.1.88). Catalysed by globoside alpha-N-acetylgalactosaminyltransferase: GBGT1 (101945380).
  Thomsen-Friedenreich antigen <=> Sialyl T antigen. CMP-N-acetylneuraminate + Thomsen-Friedenreich antigen <=> CMP + Sialyl T antigen (R05913, EC 2.4.3.4). Catalysed by beta-galactoside alpha-2,3-sialyltransferase (sialyltransferase 4A): ST3GAL1 (101932394); beta-galactoside alpha-2,3-sialyltransferase (sialyltransferase 4B): ST3GAL2 (101953864).
  Sialyl T antigen <=> (Gal)1 (GalNAc)1 (Neu5Ac)2 (Ser/Thr)1. CMP-N-acetylneuraminate + Sialyl T antigen <=> CMP + G00027 (R05914, EC 2.4.3.3, 2.4.3.7). Catalysed by N-acetylgalactosaminide alpha-2,6-sialyltransferase (sialyltransferase 7C): ST6GALNAC3 (101944048); N-acetylgalactosaminide alpha-2,6-sialyltransferase (sialyltransferase 7D): ST6GALNAC4 (101940645); alpha-N-acetylgalactosaminide alpha-2,6-sialyltransferase (sialyltransferase 7A): ST6GALNAC1 (101952335); alpha-N-acetylgalactosaminide alpha-2,6-sialyltransferase (sialyltransferase 7B): 101942154, ST6GALNAC2 (101951888).
  (GalNAc)1 (GlcNAc)1 (Ser/Thr)1 <=> (Gal)1 (GalNAc)1 (GlcNAc)1 (Ser/Thr)1. UDP-D-galactose + G00031 <=> UDP + G00032 (R07628, EC 2.4.1.-). Catalysed by beta-1,4-galactosyltransferase 5: B4GALT5.
  Biotin <=> Biotinyl-5'-AMP. ATP + Biotin <=> Diphosphate + Biotinyl-5'-AMP (R01074, EC 6.3.4.10, 6.3.4.11, 6.3.4.15, 6.3.4.9). Catalysed by biotin---protein ligase: HLCS (101934162).
  Biotinyl-5'-AMP <=> Holo-[carboxylase]. Biotinyl-5'-AMP + Apo-[carboxylase] <=> AMP + Holo-[carboxylase] (R05145, EC 6.3.4.10, 6.3.4.11, 6.3.4.15, 6.3.4.9). Catalysed by biotin---protein ligase: HLCS.
  HCO3- <=> CO2. HCO3- + H+ <=> CO2 + H2O (R10092, EC 4.2.1.1). Catalysed by carbonic anhydrase: CA12 (101949001); carbonic anhydrase 2: 101931774, CA2 (101938201); carbonic anhydrase 4: CA4 (101939738).
  Starch <=> alpha-D-Glucose. Starch + H2O <=> D-Glucose + Starch (R01790, EC 3.2.1.3). Catalysed by maltase-glucoamylase: SI.
  Starch <=> Dextrin. Starch <=> Dextrin + Maltose (R02112, EC 3.2.1.1). Catalysed by alpha-amylase: 101952463.
  Maltodextrin <=> Maltose. Maltodextrin + H2O <=> Maltose (R11262, EC 3.2.1.1). Catalysed by alpha-amylase: 101952463.
  Maltose <=> D-Glucose. Maltose + H2O <=> 2 D-Glucose (R00028, EC 3.2.1.20). Catalysed by maltase-glucoamylase: SI; lysosomal alpha-glucosidase: 101932947, GAA; neutral alpha-glucosidase C: GANC.
  S-Adenosyl-L-homocysteine <=> S-Adenosyl-L-methionine. S-Adenosyl-L-methionine + Glycine <=> S-Adenosyl-L-homocysteine + Sarcosine (R00367, EC 2.1.1.20). Catalysed by glycine N-methyltransferase: GNMT (101948133).
  6-Pyruvoyltetrahydropterin <=> 6-Lactoyl-5,6,7,8-tetrahydropterin. 6-Lactoyl-5,6,7,8-tetrahydropterin + NADP+ <=> 6-Pyruvoyltetrahydropterin + NADPH + H+ (R04285, EC 1.1.1.184, 1.1.1.21). Catalysed by aldehyde reductase: 101941450, 101945074; carbonyl reductase 1: 101937374.
  6-Lactoyl-5,6,7,8-tetrahydropterin <=> Tetrahydrobiopterin. Tetrahydrobiopterin + NADP+ <=> 6-Lactoyl-5,6,7,8-tetrahydropterin + NADPH + H+ (R01813, EC 1.1.1.153). Catalysed by sepiapterin reductase: 101938234, 135983137.
  Tetrahydrobiopterin <=> Dihydrobiopterin. Dihydrobiopterin + NADH + H+ <=> Tetrahydrobiopterin + NAD+ (R01793, EC 1.5.1.34). Catalysed by dihydropteridine reductase: QDPR (101940377).
  7,8-Dihydrobiopterin <=> Sepiapterin. 7,8-Dihydrobiopterin + NADP+ <=> Sepiapterin + NADPH + H+ (R02975, EC 1.1.1.153, 1.1.1.184). Catalysed by sepiapterin reductase: 101938234, 135983137; carbonyl reductase 1: 101937374.
  Tetrahydrobiopterin <=> Dihydrobiopterin. Dihydrobiopterin + NADPH + H+ <=> Tetrahydrobiopterin + NADP+ (R01794, EC 1.5.1.34). Catalysed by dihydropteridine reductase: QDPR.
  Tetrahydrobiopterin <=> 4a-Hydroxytetrahydrobiopterin. L-Phenylalanine + Tetrahydrobiopterin + Oxygen <=> L-Tyrosine + 4a-Hydroxytetrahydrobiopterin (R07211, EC 1.14.16.1). Catalysed by phenylalanine-4-hydroxylase: PAH.
  4a-Hydroxytetrahydrobiopterin <=> Dihydrobiopterin. 4a-Hydroxytetrahydrobiopterin <=> Dihydrobiopterin + H2O (R04734, EC 4.2.1.96). Catalysed by 4a-hydroxytetrahydrobiopterin dehydratase: TXNDC15 (101931921), PCBD1 (101946965), PCBD2 (135972048).
  Tetrahydrobiopterin <=> 4a-Hydroxytetrahydrobiopterin. L-Tyrosine + Tetrahydrobiopterin + Oxygen <=> 3,4-Dihydroxy-L-phenylalanine + 4a-Hydroxytetrahydrobiopterin (R07212, EC 1.14.16.2). Catalysed by tyrosine 3-monooxygenase: TH, 101942670.
  Tetrahydrobiopterin <=> 4a-Hydroxytetrahydrobiopterin. L-Tryptophan + Tetrahydrobiopterin + Oxygen <=> 5-Hydroxy-L-tryptophan + 4a-Hydroxytetrahydrobiopterin (R07213, EC 1.14.16.4). Catalysed by tryptophan 5-monooxygenase: TPH2, TPH1.
  Tetrahydrobiopterin <=> 6-(1'-Hydroxy-2'-oxopropyl)-tetrahydropterin. Tetrahydrobiopterin + NADP+ <=> 6-(1'-Hydroxy-2'-oxopropyl)-tetrahydropterin + NADPH + H+ (R11764, EC 1.1.1.21). Catalysed by aldehyde reductase: 101941450, 101945074.
  6-(1'-Hydroxy-2'-oxopropyl)-tetrahydropterin <=> 6-Pyruvoyltetrahydropterin. 6-(1'-Hydroxy-2'-oxopropyl)-tetrahydropterin + NADP+ <=> 6-Pyruvoyltetrahydropterin + NADPH + H+ (R11763, EC 1.1.1.153, 1.1.1.213). Catalysed by sepiapterin reductase: 101938234, 135983137; aldo-keto reductase family 1 member C3: 101940524.
  Tetrahydrobiopterin <=> 7,8-Dihydrobiopterin. Tetrahydrobiopterin + NADP+ <=> 7,8-Dihydrobiopterin + NADPH + H+ (R11765, EC 1.5.1.3). Catalysed by dihydrofolate reductase: DHFR.
  Naringenin <=> Naringenin 7-O-beta-D-glucoside. Naringenin 7-O-beta-D-glucoside + H2O <=> Naringenin + beta-D-Glucose (R13081, EC 3.2.1.21). Catalysed by beta-glucosidase: 101944471; beta-glucosidase: 101946141.
  N-Acetylneuraminate <=> N-Acetyl-D-mannosamine. N-Acetylneuraminate <=> N-Acetyl-D-mannosamine + Pyruvate (R01811, EC 4.1.3.3). Catalysed by N-acetylneuraminate lyase: NPL (101937822).
  Tyramine <=> 4-Hydroxyphenylacetaldehyde. Tyramine + H2O + Oxygen <=> 4-Hydroxyphenylacetaldehyde + Ammonia + Hydrogen peroxide (R02382, EC 1.4.3.21, 1.4.3.4). Catalysed by monoamine oxidase: 101932805, 101933084; primary-amine oxidase: 103306648.
  Very-long-chain acyl-CoA <=> Very-long-chain trans-2,3-dehydroacyl-CoA. Very-long-chain acyl-CoA + NADP+ <=> Very-long-chain trans-2,3-dehydroacyl-CoA + NADPH + H+ (R10828, EC 1.3.1.93). Catalysed by very-long-chain enoyl-CoA reductase: TECR (101937001), 101945886.
  1,3-Diaminopropane <=> 3-Aminopropanal. 1,3-Diaminopropane + Oxygen + H2O <=> 3-Aminopropanal + Ammonia + Hydrogen peroxide (R03139, EC 1.4.3.21). Catalysed by primary-amine oxidase: 103306648.
  (S)-4-Hydroxymandelonitrile <=> Dhurrin. Dhurrin + H2O <=> (S)-4-Hydroxymandelonitrile + beta-D-Glucose (R10035, EC 3.2.1.21). Catalysed by beta-glucosidase: 101944471; beta-glucosidase: 101946141.
  Sphinganine <=> Sphinganine 1-phosphate. ATP + Sphinganine <=> ADP + Sphinganine 1-phosphate (R02976, EC 2.7.1.91). Catalysed by sphingosine kinase: SPHK1, SPHK2.
  Sphinganine 1-phosphate <=> Ethanolamine phosphate. Sphinganine 1-phosphate <=> Ethanolamine phosphate + Hexadecanal (R02464, EC 4.1.2.27). Catalysed by sphinganine-1-phosphate aldolase: SGPL1.
  Ethanolamine phosphate <=> Acetaldehyde. Ethanolamine phosphate + H2O <=> Acetaldehyde + Ammonia + Orthophosphate (R00748, EC 4.2.3.2). Catalysed by ethanolamine-phosphate phospho-lyase: ETNPPL (101939791).
  Sphinganine <=> Dihydroceramide. Dihydroceramide + H2O <=> Fatty acid + Sphinganine (R06518, EC 3.5.1.23). Catalysed by dihydroceramidase: ACER3 (101934769); acid ceramidase: ASAH1; neutral ceramidase: ASAH2.
  Sphinganine <=> Sphinganine 1-phosphate. Sphinganine 1-phosphate + H2O <=> Sphinganine + Orthophosphate (R06520, EC 3.1.3.4). Catalysed by phospholipid phosphatase: PLPP1, PLPP2, PLPP3, 101949714; sphingosine-1-phosphate phosphatase 1: WDR89 (101941158); sphingosine-1-phosphate phosphotase 2: SGPP2 (101946541).
  Phytosphingosine <=> Phytoceramide. Phytoceramide + H2O <=> Fatty acid + Phytosphingosine (R06528, EC 3.5.1.23). Catalysed by acid ceramidase: ASAH1; neutral ceramidase: ASAH2.
  N-Acylsphingosine <=> Ceramide 1-phosphate. ATP + N-Acylsphingosine <=> ADP + Ceramide 1-phosphate (R01495, EC 2.7.1.138). Catalysed by ceramide kinase: CERK (101931362), 101942222.
  N-Acylsphingosine <=> Sphingosine. Acyl-CoA + Sphingosine <=> CoA + N-Acylsphingosine (R01496, EC 2.3.1.291, 2.3.1.297, 2.3.1.298, 2.3.1.299). Catalysed by sphingoid base N-stearoyltransferase: CERS1; sphingoid base N-palmitoyltransferase: CERS5, CERS6; very-long-chain ceramide synthase / ultra-long-chain ceramide synthase: CERS3.
  Sphingosine <=> Psychosine. UDP-alpha-D-galactose + Sphingosine <=> UDP + Psychosine (R01928, EC 2.4.1.47). Catalysed by ceramide galactosyltransferase: 101945157, UGT8.
  Sphingosine <=> Sphingosine 1-phosphate. Sphingosine 1-phosphate + H2O <=> Sphingosine + Orthophosphate (R06521, EC 3.1.3.4). Catalysed by phospholipid phosphatase: PLPP1, PLPP2, PLPP3, 101949714; sphingosine-1-phosphate phosphatase 1: WDR89; sphingosine-1-phosphate phosphotase 2: SGPP2.
  Sphingosine <=> Psychosine. Psychosine + H2O <=> D-Galactose + Sphingosine (R13179, EC 3.2.1.46). Catalysed by galactosylceramidase: GALC (101952897).
  N-Acylsphingosine <=> Glucosylceramide. Glucosylceramide + H2O <=> D-Glucose + N-Acylsphingosine (R01498, EC 3.2.1.45). Catalysed by glucosylceramidase: GBA1 (101938323); non-lysosomal glucosylceramidase: GBA2 (101937983).
  N-Acylsphingosine <=> Sphingomyelin. Sphingomyelin + H2O <=> N-Acylsphingosine + Choline phosphate (R02541, EC 3.1.4.12). Catalysed by sphingomyelin phosphodiesterase: SMPD1 (101951948); sphingomyelin phosphodiesterase 2: SMPD2 (101935986); sphingomyelin phosphodiesterase 3: SMPD3 (101949784); sphingomyelin phosphodiesterase 4: SMPD4 (101939616); ectonucleotide pyrophosphatase/phosphodiesterase family member 7: ENPP7 (101931716), 101943849.
  N-Acylsphingosine <=> Galactosylceramide. Galactosylceramide + H2O <=> D-Galactose + N-Acylsphingosine (R03617, EC 3.2.1.46). Catalysed by galactosylceramidase: GALC.
  Galactosylceramide <=> GM4. Galactosylceramide + N-Acetylneuraminate <=> GM4 + H2O (R04018, EC 3.2.1.18). Catalysed by sialidase-1: NEU1 (101946788).
  Galactosylceramide <=> Sulfatide. Sulfatide + H2O <=> Galactosylceramide + Sulfate (R04856, EC 3.1.6.8). Catalysed by arylsulfatase A: ARSA (101940335).
  N-Acylsphingosine <=> Ceramide 1-phosphate. Ceramide 1-phosphate + H2O <=> N-Acylsphingosine + Orthophosphate (R06522, EC 3.1.3.4). Catalysed by phospholipid phosphatase: PLPP1, PLPP2, PLPP3, 101949714; sphingosine-1-phosphate phosphatase 1: WDR89; sphingosine-1-phosphate phosphotase 2: SGPP2.
  N-Acylsphingosine <=> Sphingomyelin. N-Acylsphingosine + Phosphatidylcholine <=> Sphingomyelin + 1,2-Diacyl-sn-glycerol (R08969, EC 2.7.8.27). Catalysed by sphingomyelin synthase / ceramide phosphoethanolamine synthase / phosphatidylethanolamine phospholipase C: SGMS1 (101931755), SGMS2 (101952554).
  S-(Hydroxymethyl)glutathione <=> S-Formylglutathione. S-(Hydroxymethyl)glutathione + NAD+ <=> S-Formylglutathione + NADH + H+ (R06983, EC 1.1.1.284). Catalysed by S-(hydroxymethyl)glutathione dehydrogenase / alcohol dehydrogenase: 101949414.
  S-Formylglutathione <=> Formate. S-Formylglutathione + H2O <=> Formate + Glutathione (R00527, EC 3.1.2.12). Catalysed by S-formylglutathione hydrolase: ESD (101932305).
  (GlcNAc)2 (Man)5 (Asn)1 <=> (GlcNAc)3 (Man)5 (Asn)1. UDP-N-acetyl-D-glucosamine + G00012 <=> UDP + G00013 (R05983, EC 2.4.1.101). Catalysed by alpha-1,3-mannosyl-glycoprotein beta-1,2-N-acetylglucosaminyltransferase: MGAT1 (101944629).

Name of this pathway: Metabolic pathways - Chrysemys picta (western painted turtle)
KEGG pathway cpic01100
